AGORA2 Salmonella enterica subsp enterica serovar Enteritidis str 576709: Geraniol degradation
Organism: Salmonella enterica subsp enterica serovar Enteritidis str 576709
4 reactions and 9 genes.

reaction | equation | compartment | EC | gene rule | PMID
geranyl-diphosphate diphosphate-lyase [(3R)-linalool-forming] | Geranyl diphosphate + H2O <-> (3R)-Linalool + Diphosphate | cytosol | - | WP_001707148.1 or SEEE6709_RS26470 | -
geranial:NAD+ oxidoreductase | H2O + NAD+ + trans-Citral <-> Geranic acid + 2 H+ + NADH | cytosol | - | SEEE6709_RS28025 or WP_001289141.1 or WP_000799940.1 | -
3-hydroxy-5-methylhex-4-enoyl-CoA:NAD+ oxidoreductase | 3-Hydroxy-5-methylhex-4-enoyl-CoA + NAD+ <-> 5-Methyl-3-oxo-4-hexenoyl-CoA + H+ + NADH | cytosol | - | SEEE6709_RS37205 or SEEE6709_RS33570 | -
3-hydroxy-3-(4-methylpent-3-en-1-yl)glutaryl-CoA acetate-lyase | 3-Hydroxy-3-(4-methylpent-3-en-1-yl)glutaryl-CoA <-> 7-Methyl-3-oxo-6-octenoyl-CoA + Acetate | cytosol | - | SEEE6709_RS46305 or WP_001029665.1 | -